1295140.4 (emmamglass/PATHGENN): Ubiquinone and other terpenoid-quinone biosynthesis
Organism: Haemophilus influenzae CGSHiCZ412602
22 reactions and 21 genes.
The model file names no subsystems; reactions are grouped by the subsystem or pathway that their identifiers have in BiGG, VMH, KEGG or MetaCyc, so a group may be only a fragment of its pathway.
The model names genes by KEGG entries, such as asip:AQUSIP_07490. These are probably homologs, not this organism's own genes.

1. R08774, EC 2.1.1.201
   2-Polyprenyl-6-methoxy-1,4-benzoquinone + S-Adenosyl-L-methionine ⇌ 2-Polyprenyl-3-methyl-6-methoxy-1,4-benzoquinone + S-Adenosyl-homocysteine + H+  (cytosol)
   Genes: asip:AQUSIP_07490 or noc:Noc_2232

2. S-Adenosyl-L-Methione:Demethylmenaquinone Methyltransferase, EC 2.1.1.163
   S-Adenosyl-L-methionine + 2dmmq7 ⇌ mql7 + S-Adenosyl-homocysteine + H+  (cytosol)
   Genes: asip:AQUSIP_07490 or noc:Noc_2232

3. S-adenosyl-L-methione:demethylmenaquinol methyltransferase, EC 2.1.1.163
   Demethylmenaquinol + S-Adenosyl-L-methionine ⇌ Menaquinol + S-Adenosyl-homocysteine + H+  (cytosol)
   Genes: asip:AQUSIP_07490 or noc:Noc_2232

4. R05614, EC 2.1.1.64
   2-Octaprenyl-3-methyl-5-hydroxy-6-methoxy-1,4-benzoquinone + S-Adenosyl-L-methionine ⇌ Ubiquinone-8 + S-Adenosyl-homocysteine + 3 H+  (cytosol)
   Genes: sphm:G432_17560 or byl:A4V09_09960 or anb:ANA_C12648

5. S-Adenosyl-L-Methionine:3-(All-Trans-Octaprenyl)Benzene-1,2-Diol 2-O-Methyltransferase, EC 2.1.1.222
   2-Octaprenyl-6-hydroxyphenol + S-Adenosyl-L-methionine ⇌ 2-Octaprenyl-6-methoxyphenol + S-Adenosyl-homocysteine + H+  (cytosol)
   Genes: sphm:G432_17560 or byl:A4V09_09960 or anb:ANA_C12648

6. S-Adenosyl-L-Methionine:3-Polyprenylcatechol 1-O-Methyltransferase;, EC 2.1.1.-, 2.1.1.222
   3-Polyprenylcatechol + S-Adenosyl-L-methionine ⇌ 2-Polyprenyl-6-methoxyphenol + S-Adenosyl-homocysteine + H+  (cytosol)
   Genes: sphm:G432_17560 or byl:A4V09_09960 or anb:ANA_C12648

7. R08781, EC 2.1.1.114, 2.1.1.64
   2-Polyprenyl-3-methyl-5-hydroxy-6-methoxy-1,4-benzoquinone + S-Adenosyl-L-methionine ⇌ S-Adenosyl-homocysteine + Q  (cytosol)
   Genes: sphm:G432_17560 or byl:A4V09_09960 or anb:ANA_C12648

8. Nadh:Menaquinone Oxidoreductase, EC 1.6.5.2
   NADH + H+ + mql7 ⇌ NAD + Menaquinol  (cytosol)
   Genes: esj:SJ05684_b55300 or asx:CDL62_16790 or hia:H733_1134 or nfl:COO91_09406

9. rxn03397_c, EC 2.1.1.201
   2-Octaprenyl-6-methoxy-1,4-benzoquinone + S-Adenosyl-L-methionine → 2-Octaprenyl-3-methyl-6-methoxy-1,4-benzoquinone + S-Adenosyl-homocysteine + H+  (cytosol)
   Genes: asip:AQUSIP_07490 or noc:Noc_2232

10. Menf, EC 5.4.4.2, 5.4.99.6
   Chorismate ⇌ Isochorismate  (cytosol)
   Genes: hia:H733_0180

11. Sephchc Synthase, EC 2.2.1.9
   Isochorismate + 2-Oxoglutarate + H+ → 2-Succinyl-5-enolpyruvyl-6-hydroxy-3-cyclohexene-1-carboxylate + CO2  (cytosol)
   Genes: hia:H733_0179

12. 5-Enolpyruvoyl-6-Hydroxy-2-Succinylcyclohex-3-Ene-1-Carboxylate Pyruvate-Lyase [(1R,6R)-6-Hydroxy-2-Succinylcyclohexa-2,4-Diene-1-Carboxylate-Forming], EC 4.2.99.20
   2-Succinyl-5-enolpyruvyl-6-hydroxy-3-cyclohexene-1-carboxylate → Pyruvate + SHCHC  (cytosol)
   Genes: hia:H733_0178

13. (1R,6R)-6-hydroxy-2-succinylcyclohexa-2,4-diene-1-carboxylate hydrolyase (2-succinylbenzoate-forming), EC 4.2.1.113
   SHCHC → Succinylbenzoate + H2O  (cytosol)
   Genes: hia:H733_1469

14. O-Succinylbenzoate:CoA ligase (AMP-forming), EC 6.2.1.26
   Succinylbenzoate + ATP + CoA → Succinylbenzoyl-CoA + PPi + AMP + H+  (cytosol)
   Genes: hia:H733_0079

15. Naphthoate Synthase, EC 4.1.3.36
   Succinylbenzoyl-CoA + H+ ⇌ H2O + 1,4-Dihydroxy-2-naphthoyl-CoA  (cytosol)
   Genes: hia:H733_1470

16. 1,4-dihydroxy-2-naphthoyl-CoA hydrolase, EC 3.1.2.28
   1,4-Dihydroxy-2-naphthoyl-CoA + H2O → 1-4-Dihydroxy-2-naphthoate + CoA + H+  (cytosol)
   Genes: hia:H733_1293

17. rxn04673, EC 2.5.1.-
   Phytyl diphosphate + 1-4-Dihydroxy-2-naphthoate → Demethylphylloquinone + CO2 + PPi + 2 H+  (cytosol)
   Genes: hia:H733_0391

18. rxn04674, EC 2.1.1.163
   S-Adenosyl-L-methionine + Demethylphylloquinone → Vitamin K1 + S-Adenosyl-homocysteine + H+  (cytosol)
   Genes: asip:AQUSIP_07490 or noc:Noc_2232

19. 4-Hydroxybenzoyl-CoA hydrolase, EC 3.1.2.23
   4-Hydroxybenzoyl-CoA + H2O → 4-Hydroxybenzoate + CoA + H+  (cytosol)
   Genes: cmai:BFX80_09195

20. Tyrosine Transaminase, EC 2.6.1.1, 2.6.1.5, 2.6.1.57
   L-Tyrosine + 2-Oxoglutarate ⇌ L-Glutamate + p-hydroxyphenylpyruvate  (cytosol)
   Genes: hia:H733_1288 or hia:H733_1208

21. RXN-2562, EC 2.1.1.95
   delta-Tocopherol + S-Adenosyl-L-methionine → beta-Tocopherol + S-Adenosyl-homocysteine + H+  (cytosol)
   Genes: rev:HUE57_04210

22. S-adenosyl-L-methionine:gamma-tocopherol 5-O-methyltransferase, EC 2.1.1.95
   gamma-Tocopherol + S-Adenosyl-L-methionine → Vitamin E + S-Adenosyl-homocysteine + H+  (cytosol)
   Genes: rev:HUE57_04210

Genes: hia:H733_1293, hia:H733_0391, asip:AQUSIP_07490, noc:Noc_2232, esj:SJ05684_b55300, asx:CDL62_16790, hia:H733_1134, nfl:COO91_09406, hia:H733_1470, sphm:G432_17560, byl:A4V09_09960, anb:ANA_C12648, hia:H733_1469, hia:H733_0179, hia:H733_0079, hia:H733_0180, cmai:BFX80_09195, hia:H733_1288, hia:H733_1208, rev:HUE57_04210, hia:H733_0178